flavin biosynthesis I (bacteria and plants) in Brevundimonas naejangsanensis
Subsystem of Brevundimonas-naejangsanensis (paromita98/RECONSTRUCTION-OF-GENOME-SCALE-METABOLIC-MODEL), a genome-scale metabolic model of Brevundimonas naejangsanensis. It holds 10 reactions and 2 genes.

reaction | equation | compartment | EC | gene rule | PMID
rxn00300_c0: GTP 7,8-8,9-dihydrolase (diphosphate-forming) | 3 H2O + GTP => PPi + 3 H+ + Formate + 2,5-Diamino-6-(5'-phosphoribosylamino)-4-pyrimidineone | cytosol | 3.5.4.25 | NZ_CP032707_1_2801646_2800579 | -
rxn02475_c0: 2,5-Diamino-6-hydroxy-4-(5-phosphoribosylamino)-pyrimidine 2-aminohydrolase | H2O + H+ + 2,5-Diamino-6-(5'-phosphoribosylamino)-4-pyrimidineone => NH3 + 5-Amino-6--5-phosphoribosylaminouracil | cytosol | 3.5.4.26 | - | -
rxn02474_c0: 5-amino-6-(5-phosphoribitylamino)uracil:NADP+ 1'-oxidoreductase | NADP + 5-Amino-6--5-phosphoribitylaminouracil <=> H+ + NADPH + 5-Amino-6--5-phosphoribosylaminouracil | cytosol | 1.1.1.193 | - | -
rxn05040_c0: D-ribulose 5-phosphate formate-lyase (L-3,4-dihydroxybutan-2-one 4-phosphate-forming) | D-Ribulose5-phosphate => H+ + Formate + 3-4-dihydroxy-2-butanone4-phosphate | cytosol | 4.1.99.12 | NZ_CP032707_1_2801640_2800576 | -
rxn03080_c0: 5-amino-6-(D-ribitylamino)uracil butanedionetransferase | 4--1-D-Ribitylamino-5-aminouracil + 3-4-dihydroxy-2-butanone4-phosphate <=> 2 H2O + Phosphate + H+ + 6-7-Dimethyl-8--1-D-ribityllumazine | cytosol | 2.5.1.78 | - | -
rxn00048_c0: 6,7-Dimethyl-8-(1-D-ribityl)lumazine:6,7-dimethyl-8-(1-D-ribityl)lumazine 2,3-butanediyltransferase | H+ + 2 6-7-Dimethyl-8--1-D-ribityllumazine => Riboflavin + 4--1-D-Ribitylamino-5-aminouracil | cytosol | 2.5.1.9 | - | -
rxn00392_c0: ATP:riboflavin 5'-phosphotransferase | Riboflavin + ATP => H+ + ADP + FMN | cytosol | 2.7.1.26 | - | -
rxn00122_c0: ATP:FMN adenylyltransferase | ATP + FMN <=> PPi + FAD | cytosol | 2.7.7.2 | - | -
rxn10506_c0: 2,5-diamino-6-ribitylamino-4(3H)-pyrimidinone 5'-phosphate deaminase | H2O + H+ + 2,5-diamino-6-ribitylamino-4(3H)-pyrimidinone 5'-phosphate => NH3 + 5-Amino-6--5-phosphoribitylaminouracil | cytosol | 3.5.4.26 | - | -
rxn05039_c0: pyrimidine phosphatase | H2O + 5-Amino-6--5-phosphoribitylaminouracil => Phosphate + 4--1-D-Ribitylamino-5-aminouracil | cytosol | 3.1.3.104 | - | -